Methane metabolism in Deinococcus geothermalis (strain DSM 11300)
Subsystem of Path2Models BMID000000140599, a genome-scale metabolic model of Deinococcus geothermalis (strain DSM 11300). It holds 31 reactions and 59 genes.
The model assigns no subsystems; reactions are grouped by the KEGG pathway of their KEGG reaction, so a group may be only a fragment of its pathway. Arrows are two-way because the pipeline did not curate directions.

1. D-fructose-1,6-bisphosphate D-glyceraldehyde-3-phosphate-lyase (glycerone-phosphate-forming) (MNXR2184_i), EC 4.1.2.13
   D-fructofuranose 1,6-bisphosphate(4-) ⇌ D-glyceraldehyde 3-phosphate + glycerone phosphate  (intracellular)
   Genes: Dgeo_2083 or MetaCyc_GHMU_2130_MONOMER

2. ATP:D-fructose-6-phosphate 1-phosphotransferase (MNXR39694_i), EC 2.7.1.11
   H(+) + D-fructofuranose 1,6-bisphosphate(4-) + ADP ⇌ ATP + beta-D-fructofuranose 6-phosphate(2-)  (intracellular)
   Genes: Dgeo_1637 or Dgeo_1876 or MetaCyc_GHMU_1668_MONOMER

3. D-Fructose-1,6-bisphosphate 1-phosphohydrolase (MNXR39683_i), EC 3.1.3.11
   H2O + D-fructofuranose 1,6-bisphosphate(4-) ⇌ beta-D-fructofuranose 6-phosphate(2-) + phosphate  (intracellular)
   Genes: Dgeo_1876 or Dgeo_1637 or MetaCyc_GHMU_1911_MONOMER

4. acetyl-CoA:phosphate acetyltransferase (MNXR4502_i), EC 2.3.1.8
   CoA + acetyl phosphate(2-) ⇌ acetyl-CoA(4-) + phosphate  (intracellular)
   Genes: Dgeo_0051 or MetaCyc_GHMU_50_MONOMER

5. Acetate:CoA ligase (AMP-forming) (MNXR453_i), EC 6.2.1.1
   diphosphate(3-) + AMP + acetyl-CoA(4-) ⇌ CoA + acetate + ATP  (intracellular)
   Genes: Dgeo_1750 or Dgeo_1759 or Dgeo_2396 or MetaCyc_GHMU_1790_MONOMER

6. ATP:acetate phosphotransferase (MNXR390_i), EC 2.7.2.1, 2.7.2.15
   acetyl phosphate(2-) + ADP ⇌ acetate + ATP  (intracellular)
   Genes: Dgeo_0052 or MetaCyc_GHMU_51_MONOMER

7. pyruvate:ferredoxin 2-oxidoreductase (CoA-acetylating) (MNXR56605_i), EC 1.2.7.-, 1.2.7.1
   H(+) + CO(2) + reduced ferredoxin + acetyl-CoA(4-) ⇌ CoA + oxidized ferredoxin + pyruvate  (intracellular)
   Genes: Dgeo_0353 or Dgeo_1561 or Dgeo_1562 or Dgeo_1886 or Dgeo_1887 or Dgeo_2323 or Dgeo_2341

8. carbon-monoxide,water:ferredoxin oxidoreductase (MNXR8397_i), EC 1.2.7.4
   CO(2) + reduced ferredoxin ⇌ oxidized ferredoxin + H2O + carbon monoxide(1+)  (intracellular)
   Genes: Dgeo_1946 or Dgeo_1948

9. carbon monoxide dehydrogenase/acetyl-CoA synthase (CODH/ACS) (MNXR18594_i), EC 1.2.7.4, 1.2.99.2, 2.1.1.245, 2.3.1.-, 2.3.1.169
   H(+) + acetyl-CoA(4-) + 5,6,7,8-tetrahydromethanopterin(3-) ⇌ CoA + 5-methyl-5,6,7,8-tetrahydromethanopterin + carbon monoxide(1+)  (intracellular)
   Genes: Dgeo_1946 or Dgeo_1948

10. ATP:pyruvate,water phosphotransferase (MNXR4414_i), EC 2.7.9.2
   H2O + pyruvate + ATP ⇌ 2 H(+) + AMP + phosphoenolpyruvate + phosphate  (intracellular)
   Genes: Dgeo_0621 or Dgeo_0005 or MetaCyc_GHMU_639_MONOMER

11. 2-phospho-D-glycerate hydro-lyase (phosphoenolpyruvate-forming) (MNXR1898_i), EC 4.2.1.11
   H2O + phosphoenolpyruvate ⇌ 2-phospho-D-glycerate  (intracellular)
   Genes: Dgeo_0004 or MetaCyc_GHMU_3_MONOMER

12. 2-Phospho-D-glycerate 2,3-phosphomutase (MNXR4195_i), EC 5.4.2.1, 5.4.2.4
   3-phospho-D-glycerate ⇌ 2-phospho-D-glycerate  (intracellular)
   Genes: Dgeo_0062 or Dgeo_1123 or Dgeo_1615 or Dgeo_2228 or Dgeo_2232 or MetaCyc_GHMU_2521_MONOMER or MetaCyc_GHMU_2896_MONOMER or MetaCyc_GHMU_61_MONOMER or MetaCyc_GHMU_1145_MONOMER or MetaCyc_GHMU_1646_MONOMER or MetaCyc_GHMU_2279_MONOMER or MetaCyc_GHMU_2283_MONOMER

13. ATP:(R)-glycerate 2-phosphotransferase (MNXR2757_i), EC 2.7.1.165, 2.7.1.31
   H(+) + 2-phospho-D-glycerate + ADP ⇌ D-glycerate + ATP  (intracellular)
   Genes: MetaCyc_GHMU_1796_MONOMER

14. D-Glycerate:NAD+ 2-oxidoreductase (MNXR2769_i), EC 1.1.1.26, 1.1.1.29, 1.1.1.79, 1.1.1.81
   H(+) + NADH(2-) + 3-hydroxypyruvate ⇌ D-glycerate + NAD(+)  (intracellular)
   Genes: Dgeo_2615

15. (S)-malate:NAD+ oxidoreductase (MNXR3464_i), EC 1.1.1.299, 1.1.1.37, 1.1.1.38
   H(+) + NADH(2-) + oxaloacetate ⇌ NAD(+) + (S)-malate  (intracellular)
   Genes: Dgeo_2161 or MetaCyc_GHMU_2210_MONOMER

16. (S)-Malate:CoA ligase (ADP-forming) (MNXR9750_i), EC 6.2.1.9
   CoA + ATP + (S)-malate ⇌ (S)-malyl-CoA + ADP + phosphate  (intracellular)
   Genes: MetaCyc_GHMU_1110_MONOMER

17. (3S)-3-carboxy-3-hydroxypropanoyl-CoA glyoxylate-lyase (acetyl-CoA-forming) (MNXR7109_i), EC 4.1.3.24
   acetyl-CoA(4-) + glyoxylate ⇌ (S)-malyl-CoA  (intracellular)

18. 3-Phospho-D-glycerate:NAD+ 2-oxidoreductase (MNXR4184_i), EC 1.1.1.95
   H(+) + NADH(2-) + 3-phospho-hydroxypyruvate ⇌ 3-phospho-D-glycerate + NAD(+)  (intracellular)
   Genes: Dgeo_0710 or MetaCyc_GHMU_732_MONOMER

19. Formate:NAD+ oxidoreductase (MNXR2200_i), EC 1.2.1.2
   formate + NAD(+) ⇌ NADH(2-) + CO(2)  (intracellular)
   Genes: Dgeo_2746 or MetaCyc_GHMU_2668_MONOMER or MetaCyc_GHMU_413_MONOMER

20. phosphate:oxaloacetate carboxy-lyase (adding phosphate;phosphoenolpyruvate-forming) (MNXR4381_i), EC 4.1.1.31
   H(+) + oxaloacetate + phosphate ⇌ CO(2) + H2O + phosphoenolpyruvate  (intracellular)
   Genes: Dgeo_0661 or Dgeo_1196

21. formate:NADP+ oxidoreductase (MNXR6148_i), EC 1.2.1.2, 1.2.1.43
   formate + NADP(+) ⇌ CO(2) + NADPH  (intracellular)
   Genes: Dgeo_2746 or MetaCyc_GHMU_2668_MONOMER

22. methanol:NAD+ oxidoreductase (MNXR640_i), EC 1.1.1.244
   H(+) + NADH(2-) + formaldehyde ⇌ methanol + NAD(+)  (intracellular)
   Genes: Dgeo_2728

23. Methanol:oxygen oxidereductase (MNXR10335_i), EC 1.1.3.13
   hydrogen peroxide + formaldehyde ⇌ methanol + dioxygen  (intracellular)
   Genes: Dgeo_2728

24. methanol:ferricytochrome-c oxidoreductase (MNXR14745_i), EC 1.1.2.7
   2 H(+) + 2 ferrocytochrome c + formaldehyde ⇌ methanol + 2 ferricytochrome c  (intracellular)
   Genes: Dgeo_2728

25. (R)-2-phospho-3-sulfolactate phosphohydrolase (MNXR4481_i), EC 3.1.3.71
   (2R)-2-O-phosphonato-3-sulfonatolactate(4-) + H2O ⇌ (R)-3-sulfolactate + phosphate  (intracellular)
   Genes: Dgeo_1318 or MetaCyc_GHMU_1340_MONOMER

26. S-(hydroxymethyl)glutathione synthase (MNXR2064_i), EC 4.4.1.22
   formaldehyde + glutathione ⇌ S-(hydroxymethyl)glutathione(1-)  (intracellular)

27. O-phospho-L-serine phosphohydrolase (MNXR4486_i), EC 3.1.3.2, 3.1.3.26, 3.1.3.3, 3.1.3.8
   H2O + O-phospho-L-serine ⇌ L-serine + phosphate  (intracellular)

28. L-Serine:glyoxylate aminotransferase (MNXR5465_i), EC 2.6.1.45
   L-serine + glyoxylate ⇌ glycine + 3-hydroxypyruvate  (intracellular)
   Genes: Dgeo_1114 or Dgeo_0221

29. 5,10-Methylenetetrahydrofolate:glycine hydroxymethyltransferase (MNXR2619_i), EC 2.1.2.1
   (6R)-5,10-methylenetetrahydrofolate + H2O + glycine ⇌ L-serine + (6S)-5,6,7,8-tetrahydrofolate  (intracellular)
   Genes: Dgeo_0221 or Dgeo_1905 or MetaCyc_GHMU_224_MONOMER

30. 5,10-methylenetetrahydromethanopterin:glycine hydroxymethyltransferase (MNXR18595_i), EC 2.1.2.-, 2.1.2.1
   H2O + glycine + 5,10-methylenetetrahydromethanopterin(3-) ⇌ L-serine + 5,6,7,8-tetrahydromethanopterin(3-)  (intracellular)
   Genes: Dgeo_0221

31. 3-Phosphoserine:2-oxoglutarate aminotransferase (MNXR32268_i), EC 2.6.1.52
   2-oxoglutarate + O-phospho-L-serine ⇌ 3-phospho-hydroxypyruvate + L-glutamate  (intracellular)

Genes: Dgeo_2083, MetaCyc_GHMU_2130_MONOMER, Dgeo_0004, MetaCyc_GHMU_3_MONOMER, Dgeo_0062, Dgeo_1123, Dgeo_1615, Dgeo_2228, Dgeo_2232, MetaCyc_GHMU_2521_MONOMER, MetaCyc_GHMU_2896_MONOMER, MetaCyc_GHMU_61_MONOMER, MetaCyc_GHMU_1145_MONOMER, MetaCyc_GHMU_1646_MONOMER, MetaCyc_GHMU_2279_MONOMER, MetaCyc_GHMU_2283_MONOMER, Dgeo_1637, Dgeo_1876, MetaCyc_GHMU_1668_MONOMER, MetaCyc_GHMU_1911_MONOMER, Dgeo_1750, Dgeo_1759, Dgeo_2396, MetaCyc_GHMU_1790_MONOMER, Dgeo_2161, MetaCyc_GHMU_2210_MONOMER, Dgeo_1114, Dgeo_0221, Dgeo_0710, MetaCyc_GHMU_732_MONOMER, Dgeo_1905, MetaCyc_GHMU_224_MONOMER, Dgeo_2615, Dgeo_0051, MetaCyc_GHMU_50_MONOMER, Dgeo_0052, MetaCyc_GHMU_51_MONOMER, Dgeo_0661, Dgeo_1196, Dgeo_0621, Dgeo_0005, MetaCyc_GHMU_639_MONOMER, Dgeo_2746, MetaCyc_GHMU_2668_MONOMER, MetaCyc_GHMU_413_MONOMER, Dgeo_1946, Dgeo_1948, Dgeo_1318, MetaCyc_GHMU_1340_MONOMER, Dgeo_2728, Dgeo_0353, Dgeo_1561, Dgeo_1562, Dgeo_1886, Dgeo_1887, Dgeo_2323, Dgeo_2341, MetaCyc_GHMU_1110_MONOMER, MetaCyc_GHMU_1796_MONOMER